Transport reactions in Homo sapiens (part 17 of 21)
Subsystem of blankName (saracardoso/Metabolic_Models), a genome-scale metabolic model of Homo sapiens. It holds 4034 reactions and 586 genes.

3178. Transport of Malonyl Carnitine
   Malonyl Carnitine [extracellular] <-> Malonyl Carnitine [cytosol]

3179. Transport of Succinyl Carnitine
   Succinyl Carnitine [extracellular] <-> Succinyl Carnitine [cytosol]

3180. Transport of Tiglyl Carnitine
   Tiglyl Carnitine [extracellular] <-> Tiglyl Carnitine [cytosol]

3181. Transport of Glutaryl Carnitine
   Glutaryl Carnitine [extracellular] <-> Glutaryl Carnitine [cytosol]

3182. Transport of Adipoyl Carnitine
   Adipoyl Carnitine [extracellular] -> Adipoyl Carnitine [cytosol] Closed in the default model.

3183. Transport of Octenoyl Carnitine
   Octenoyl Carnitine [extracellular] -> Octenoyl Carnitine [cytosol] Closed in the default model.

3184. Transport of Octanoyl Carnitine
   L-octanoylcarnitine [extracellular] <-> L-octanoylcarnitine [cytosol]

3185. Transport of Suberyl Carnitine
   Suberyl Carnitine [extracellular] -> Suberyl Carnitine [cytosol] Closed in the default model.

3186. Transport of Lauroyl Carnitine
   Lauroyl Carnitine [extracellular] -> Lauroyl Carnitine [cytosol] Closed in the default model.

3187. Transport of Dodecenoyl Carnitine
   Dodecenoyl Carnitine [extracellular] -> Dodecenoyl Carnitine [cytosol] Closed in the default model.

3188. Transport of Decadienoyl Carnitine
   Decadienoyl Carnitine [extracellular] -> Decadienoyl Carnitine [cytosol] Closed in the default model.

3189. Transport of Isovaleryl Carnitine
   Isovaleryl Carnitine [extracellular] <-> Isovaleryl Carnitine [cytosol]

3190. Transport of Tetradecadienoyl Carnitine
   Tetradecadienoyl Carnitine [extracellular] -> Tetradecadienoyl Carnitine [cytosol] Closed in the default model.

3191. Transport of Tetradecenoyl Carnitine
   Tetradecenoyl Carnitine [extracellular] -> Tetradecenoyl Carnitine [cytosol] Closed in the default model.

3192. Intracellular Transport for Benzoyl-Glycine
   hippurate [mitochondria] <-> hippurate [cytosol]

3193. Transport of Hippurate (Benzoylglycine), Extracellular
   hippurate [cytosol] <-> hippurate [extracellular]

3194. Transport of Phenylacetylglycine, Mitochondrial
   phenylacetylglycine [mitochondria] -> phenylacetylglycine [cytosol] Closed in the default model.

3195. Transport of phenylacetylglycine
   phenylacetylglycine [cytosol] -> phenylacetylglycine [extracellular]
   Evidence: PMID 19072164 Closed in the default model.

3196. Transport of Hexanoate (N-C6:0), Mitochondrial
   Hexanoate (N-C6:0) [mitochondria] -> Hexanoate (N-C6:0) [cytosol] Closed in the default model.

3197. Transport of Hexanoate (N-C6:0), Extracellular
   Hexanoate (N-C6:0) [cytosol] -> Hexanoate (N-C6:0) [extracellular] Closed in the default model.

3198. Transport of Hexanoate (N-C6:0), Peroxisome
   Hexanoate (N-C6:0) [peroxisome] -> Hexanoate (N-C6:0) [cytosol] Closed in the default model.

3199. Intracellular Transport of Pacald
   phenylacetaldehyde [cytosol] -> phenylacetaldehyde [mitochondria] Closed in the default model.

3200. Transport of Homocystine
   L-Homocystine [cytosol] <-> L-Homocystine [extracellular]

3201. 3-Methoxytyramine Secretion via Secretory Vesicle (ATP Driven)
   3 3-methoxytyramine [cytosol] + 2 ATP [cytosol] + 2 H2O [cytosol] -> 2 ADP [cytosol] + 2 H+ [cytosol] + 2 Pi [cytosol] + 3 3-methoxytyramine [extracellular]
   Evidence: PMID 21749716

3202. Homocysteine Transport, Extracellular
   homocysteine [extracellular] <-> homocysteine [cytosol]
   Evidence: PMID 21749716

3203. Proton Diffusion
   H+ [extracellular] -> H+ [cytosol]
   Evidence: PMID 21749716 Closed in the default model.

3204. Thiamine Monophosphate Transport (Passive - Red Blood Cell)
   thiamin-P [extracellular] -> thiamin-P [cytosol]
   Evidence: PMID 21749716 Closed in the default model.

3205. Core4 (Mucin O-Glycan) Export
   core 4 [Golgi apparatus] -> core 4 [extracellular]
   Evidence: PMID 25901891 Closed in the default model.

3206. Core5 (Mucin O-Glycan) Export
   core 5 [Golgi apparatus] -> core 5 [extracellular]
   Evidence: PMID 25901891 Closed in the default model.

3207. Core7 (Mucin O-Glycan) Export
   core 7 [Golgi apparatus] -> core 7 [extracellular]
   Evidence: PMID 25901891 Closed in the default model.

3208. Core8 (Mucin O-Glycan) Export
   core 8 [Golgi apparatus] -> core 8 [extracellular]
   Evidence: PMID 25901891 Closed in the default model.

3209. Dst_Antigen (Mucin O-Glycan) Export
   disialyl-T antigen [Golgi apparatus] -> disialyl-T antigen [extracellular]
   Evidence: PMID 25901891 Closed in the default model.

3210. De-Fuc Form of Pa6 (W/O Peptide Linkage) Transport, Lysosome to Extracellular
   de-Fuc form of PA6 (wo peptide linkage) [extracellular] -> de-Fuc form of PA6 (wo peptide linkage) [cytosol]
   Evidence: PMID 25901891 Closed in the default model.

3211. Stn_Antigen (Mucin O-Glycan) Export
   sialyl-Tn antigen [Golgi apparatus] -> sialyl-Tn antigen [extracellular]
   Evidence: PMID 25901891

3212. Transport of F1Alpha, Lysosomal, EC 6.2.1.2
   F1alpha [extracellular] <-> F1alpha [lysosome]

3213. Transport of F1Alpha, Golgi Apparatus
   F1alpha [extracellular] -> F1alpha [Golgi apparatus] Closed in the default model.

3214. MAR08259
   F1alpha [Golgi apparatus] -> F1alpha [lysosome] Closed in the default model.

3215. Transport of gncore  1, Golgi Apparatus
   glcnac-alpha-1,4-core 1 [Golgi apparatus] <-> glcnac-alpha-1,4-core 1 [cytosol]

3216. Extracellular Transport of gncore  1
   glcnac-alpha-1,4-core 1 [cytosol] <-> glcnac-alpha-1,4-core 1 [extracellular]

3217. Transport of 3-(4-Hydroxyphenyl)Lactate, Mitochondrial
   4-hydroxyphenyllactate [cytosol] + H+ [cytosol] -> H+ [mitochondria] + 4-hydroxyphenyllactate [mitochondria] Closed in the default model.

3218. Transport of 3-Hydroxy-Isobutyrate, Mitochondrial
   3-hydroxyisobutyrate [mitochondria] -> 3-hydroxyisobutyrate [cytosol]

3219. Transport of 3-Hydroxy-2-Methylpropanoate, Diffusion, EC 3.1.1.4
   3-hydroxyisobutyrate [cytosol] <-> 3-hydroxyisobutyrate [extracellular]

3220. Transport of 3-Hydroxypropionate, Mitochondrial
   hydracrylate [cytosol] <-> hydracrylate [mitochondria]

3221. Transport of N-Acetyl-L-Glutamate, Mitochondrial, EC 6.2.1.2
   N-acetyl-L-glutamate [cytosol] -> N-acetyl-L-glutamate [mitochondria] Closed in the default model.

3222. Transport of L-Homoserine, Mitochondrial
   homoserine [mitochondria] -> homoserine [cytosol] Closed in the default model.

3223. Transport of Phosphatidyl Glycerol Phosphate, Mitochondrial, EC 6.2.1.2
   PGP-CL pool [mitochondria] <-> PGP-CL pool [cytosol]

3224. Transport of O-Methylhippurate, Extracellular
   O-methylhippurate [cytosol] -> O-methylhippurate [extracellular]
   Evidence: PMID 4436409 Closed in the default model.

3225. Transport of Prostaglandin E2, Mitochondrial
   prostaglandin E2 [mitochondria] -> prostaglandin E2 [cytosol] Closed in the default model.

3226. Transport of 5Alpha-Cholest-7-En-3Beta-Ol, Endoplasmatic Reticulum
   lathosterol [cytosol] <-> lathosterol [endoplasmic reticulum]

3227. Transport of Phosphatidylglycerol, Endoplasmatic Reticulum
   PG-CL pool [mitochondria] <-> PG-CL pool [cytosol]

3228. Phosphatidylglycerol Transport, EC 3.1.3.18
   PG-CL pool [extracellular] <-> PG-CL pool [cytosol]
   Evidence: PMID 2164460, 6290284

3229. Phosphatidylglycerol Transport by ABCa3
   ATP [cytosol] + H2O [cytosol] + PG-CL pool [cytosol] -> ADP [cytosol] + H+ [cytosol] + Pi [cytosol] + PG-CL pool [extracellular]
   Genes: ABCA3 Closed in the default model.

3230. Transport of Phosphorylase-Limit Dextrin
   glycogenin G4G4 [cytosol] -> glycogenin G4G4 [extracellular] Closed in the default model.

3231. Transport of 3Alpha, 7Alpha-Dihydroxy-5Beta-Cholestanate, Active Transport
   3alpha,7alpha-dihydroxy-5beta-cholestanate [cytosol] + ATP [cytosol] + H2O [cytosol] -> ADP [cytosol] + H+ [cytosol] + Pi [cytosol] + 3alpha,7alpha-dihydroxy-5beta-cholestanate [extracellular]
   Genes: ABCB11 or ABCC3 or ABCC11
   Evidence: PMID 19498215 Closed in the default model.

3232. Transport of 3Alpha, 7Alpha-Dihydroxy-5Beta-Cholestanate, Sodium Symport
   3alpha,7alpha-dihydroxy-5beta-cholestanate [cytosol] + Na+ [cytosol] <-> Na+ [extracellular] + 3alpha,7alpha-dihydroxy-5beta-cholestanate [extracellular]
   Genes: SLC10A1
   Evidence: PMID 19498215

3233. Transport of 3Alpha, 7Alpha, 12Alpha-Trihydroxy-5Beta-Cholestanoate, Active Transport
   3alpha,7alpha,12alpha-trihydroxy-5beta-cholestanate [cytosol] + ATP [cytosol] + H2O [cytosol] -> ADP [cytosol] + H+ [cytosol] + Pi [cytosol] + 3alpha,7alpha,12alpha-trihydroxy-5beta-cholestanate [extracellular]
   Genes: ABCB11 or ABCC3 or ABCC11
   Evidence: PMID 19498215 Closed in the default model.

3234. Transport of 3Alpha, 7Alpha, 12Alpha-Trihydroxy-5Beta-Cholestanoate, Sodium Symport
   3alpha,7alpha,12alpha-trihydroxy-5beta-cholestanate [cytosol] + Na+ [cytosol] <-> Na+ [extracellular] + 3alpha,7alpha,12alpha-trihydroxy-5beta-cholestanate [extracellular]
   Genes: SLC10A1
   Evidence: PMID 19498215

3235. Transport of 5Beta-Cholestane-3Alpha, 7Alpha, 26-Triol, Active Transport
   5beta-cholestane-3alpha,7alpha,26-triol [cytosol] + ATP [cytosol] + H2O [cytosol] -> ADP [cytosol] + H+ [cytosol] + Pi [cytosol] + 5beta-cholestane-3alpha,7alpha,26-triol [extracellular]
   Genes: ABCB11 or ABCC3 or ABCC11
   Evidence: PMID 19498215 Closed in the default model.

3236. Transport of 5Beta-Cholestane-3Alpha, 7Alpha, 26-Triol, Sodium Symport
   5beta-cholestane-3alpha,7alpha,26-triol [cytosol] + Na+ [cytosol] -> Na+ [extracellular] + 5beta-cholestane-3alpha,7alpha,26-triol [extracellular]
   Genes: SLC10A1
   Evidence: PMID 19498215 Closed in the default model.

3237. Transport of 7-Ketolithocholate, Active Transport
   ATP [cytosol] + H2O [cytosol] + 7-Ketolithocholate [cytosol] -> ADP [cytosol] + H+ [cytosol] + Pi [cytosol] + 7-Ketolithocholate [extracellular]
   Genes: ABCB11 or ABCC3 or ABCC11
   Evidence: PMID 19498215 Closed in the default model.

3238. Transport of 7-Ketolithocholate, Sodium Symport
   Na+ [cytosol] + 7-Ketolithocholate [cytosol] <-> Na+ [extracellular] + 7-Ketolithocholate [extracellular]
   Genes: SLC10A1
   Evidence: PMID 19498215

3239. Transport of Glycylleucine by the Apical Pept1 Amino Acid Transporters
   H+ [extracellular] + Glycylleucine [extracellular] -> H+ [cytosol] + Glycylleucine [cytosol]
   Genes: SLC15A1
   Evidence: PMID 7858848, 14965252, 14977407, 10330047 Closed in the default model.

3240. Hydrolysis of Glycylleucine
   H2O + Glycylleucine -> glycine + leucine  (cytosol)
   Genes: DPEP1 or CNDP2
   Evidence: PMID 4074331, 964683 Closed in the default model.

3241. Transport of Phenylpyruvate via Proton Symport
   H+ [extracellular] + phenylpyruvate [extracellular] <-> H+ [cytosol] + phenylpyruvate [cytosol]
   Genes: SLC16A7 or SLC16A3 or SLC16A1
   Evidence: PMID 4418160

3242. Transport of Phenylpyruvate via Proton Symport, Mitochondrial
   H+ [mitochondria] + phenylpyruvate [mitochondria] <-> H+ [cytosol] + phenylpyruvate [cytosol]
   Genes: MPC1 and MPC2
   Evidence: PMID 22883228, 25748677

3243. Transport 3-Methoxy-4-Hydroxymandelate, Extracellular
   vanillylmandelate [cytosol] -> vanillylmandelate [extracellular]
   Evidence: PMID 15317907

3244. Transport of Glyoxylate, Extracellular
   glyoxalate [cytosol] -> glyoxalate [extracellular]
   Evidence: PMID 17055076, 23966945

3245. 2-Methylbutyrylglycine Transport, Mitochondrial
   2-methylbutyrylglycine [mitochondria] -> 2-methylbutyrylglycine [cytosol] Closed in the default model.

3246. 3-Methyl-Crotonyl-Glycine Transport, Mitochondrial
   3-methylcrotonoylglycine [mitochondria] -> 3-methylcrotonoylglycine [cytosol] Closed in the default model.

3247. Isovalerylglycine Transport, Mitochondrial
   isovalerylglycine [mitochondria] -> isovalerylglycine [cytosol]

3248. Transport of N-Acetyl-Tyrosine into Cytosol
   N-Acetyl-Tyrosine [mitochondria] -> N-Acetyl-Tyrosine [cytosol]
   Evidence: PMID 7705801, 2507878, 11005799 Closed in the default model.

3249. Secretion of N-Acetyl-Tyrosine
   N-Acetyl-Tyrosine [cytosol] -> N-Acetyl-Tyrosine [extracellular]
   Evidence: PMID 7705801, 2507878, 11005799 Closed in the default model.

3250. Transport of Succinylacetone
   Succinylacetone [cytosol] -> Succinylacetone [extracellular]

3251. Transport of Acetyl-Vanilalanine
   N-Acetylvanilalanine [mitochondria] -> N-Acetylvanilalanine [cytosol] Closed in the default model.

3252. Secretion of Acetyl-Vanilalanine
   N-Acetylvanilalanine [cytosol] -> N-Acetylvanilalanine [extracellular] Closed in the default model.

3253. Secretion of Vanil-Lactate
   Vanil-Lactate [cytosol] -> Vanil-Lactate [extracellular] Closed in the default model.

3254. Transport of 2-Hydroxy-3-Methyl-Valerate
   2-Hydroxy-3-Methyl-Valerate [cytosol] -> 2-Hydroxy-3-Methyl-Valerate [extracellular] Closed in the default model.

3255. Transport of 2-Hydroxy-Isovalerate
   2-Hydroxy-Isovalerate [cytosol] <-> 2-Hydroxy-Isovalerate [extracellular]

3256. Transport of 2-Methyl-3-Hydroxy-Butyrate, Mitochondrial
   2-Methyl-3-Hydroxy-Butyrate [mitochondria] -> 2-Methyl-3-Hydroxy-Butyrate [cytosol] Closed in the default model.

3257. Transport of 2-Methyl-3-Hydroxy-Butyrate, Extracellular
   2-Methyl-3-Hydroxy-Butyrate [cytosol] -> 2-Methyl-3-Hydroxy-Butyrate [extracellular] Closed in the default model.

3258. Transport of 2-Methyl-3-Oxo-Valerate, Mitochondrial
   2-Methyl-3-Oxo-Valerate [mitochondria] -> 2-Methyl-3-Oxo-Valerate [cytosol]

3259. Transport of 2-Methyl-3-Hydroxy-Valerate
   2-Methyl-3-Hydroxy-Valerate [cytosol] -> 2-Methyl-3-Hydroxy-Valerate [extracellular]

3260. Transport of 3-Hydroxy-3-Methyl-Glutarate
   3-Hydroxy-3-Methyl-Glutarate [cytosol] -> 3-Hydroxy-3-Methyl-Glutarate [extracellular]

3261. Transport of 3-Methyl-Glutaconate, Mitochondrial
   3-Methyl-Glutaconate [mitochondria] -> 3-Methyl-Glutaconate [cytosol] Closed in the default model.

3262. Transport of 3-Methyl-Glutaconate, Extracellular
   3-Methyl-Glutaconate [cytosol] -> 3-Methyl-Glutaconate [extracellular] Closed in the default model.

3263. Transport of 3-Methyl-Glutarate
   3-Methyl-Glutarate [cytosol] -> 3-Methyl-Glutarate [extracellular] Closed in the default model.

3264. Transport of Propionyl-Glycine, Mitochondrial
   Propionyl-Glycine [mitochondria] -> Propionyl-Glycine [cytosol] Closed in the default model.

3265. Transport of Propionyl-Glycine, Extracellular
   Propionyl-Glycine [cytosol] -> Propionyl-Glycine [extracellular] Closed in the default model.

3266. Transport of Mevalonate-Lactone
   Mevalonate-Lactone [cytosol] -> Mevalonate-Lactone [extracellular]
   Evidence: PMID 11522061 Closed in the default model.

3267. Transport of Tiglylglycine, Mitochondrial
   Tiglyl Glycine [mitochondria] -> Tiglyl Glycine [cytosol] Closed in the default model.

3268. Transport of Tiglylglycine, Extracellular
   Tiglyl Glycine [cytosol] -> Tiglyl Glycine [extracellular] Closed in the default model.

3269. Transport of 3-Hydroxy-Glutarate, Mitochondrial
   3-Hydroxy-Glutarate [mitochondria] -> 3-Hydroxy-Glutarate [cytosol]
   Evidence: PMID 16573641, 18348873, 16111821

3270. Transport of 3-Hydroxy-Glutarate, Extracellular
   3-Hydroxy-Glutarate [cytosol] -> 3-Hydroxy-Glutarate [extracellular]
   Evidence: PMID 16573641, 18348873, 16111821

3271. Transport of Glutaconate, Mitochondrial
   Glutaconate [mitochondria] -> Glutaconate [cytosol]
   Evidence: PMID 15922108 Closed in the default model.

3272. Transport of Glutaconate, Extracellular
   Glutaconate [cytosol] -> Glutaconate [extracellular]
   Evidence: PMID 15922108 Closed in the default model.

3273. Transport of 3-Hydroxy-Isovalerate, Mitochondrial
   3-Hydroxyisovaleric Acid [mitochondria] -> 3-Hydroxyisovaleric Acid [cytosol]
   Evidence: PMID 4684367, 7116632 Closed in the default model.

3274. Transport of 3-Hydroxy-Isovalerate, Extracellular
   3-Hydroxyisovaleric Acid [cytosol] -> 3-Hydroxyisovaleric Acid [extracellular]
   Evidence: PMID 4684367, 7116632 Closed in the default model.

3275. Transport of 3-Hydroxy-Adipate, Peroxisomal
   3-Hydroxy-Adipate [peroxisome] -> 3-Hydroxy-Adipate [cytosol]
   Evidence: PMID 2739576 Closed in the default model.

3276. Transport of 3-Hydroxy-Adipate, Extracellular
   3-Hydroxy-Adipate [cytosol] -> 3-Hydroxy-Adipate [extracellular]
   Evidence: PMID 2739576 Closed in the default model.

3277. Transportof 3-Hydroxy-Sebacic Acid, Peroxisomal
   3-Hydroxy-Sebacic Acid [peroxisome] -> 3-Hydroxy-Sebacic Acid [cytosol]
   Evidence: PMID 8295400, 14708889, 1444166 Closed in the default model.

3278. Transport of 3-Hydroxy-Sebacic Acid, Extracellular, EC 2.3.1.1
   3-Hydroxy-Sebacic Acid [cytosol] -> 3-Hydroxy-Sebacic Acid [extracellular]
   Evidence: PMID 8295400, 14708889, 1444166 Closed in the default model.

3279. Transport of 3-Hydoxy-Suberic Acid, Peroxisomal
   3-Hydoxy-Suberic Acid [peroxisome] -> 3-Hydoxy-Suberic Acid [cytosol]
   Evidence: PMID 2001377 Closed in the default model.

3280. Transport of 3-Hydoxy-Suberic Acid, Extracellular
   3-Hydoxy-Suberic Acid [cytosol] -> 3-Hydoxy-Suberic Acid [extracellular]
   Evidence: PMID 2001377 Closed in the default model.

3281. Transport of 5-Hydroxy-Hexanoate, Extracellular, EC 2.6.1.2
   5-Hydroxyhexanoic Acid [cytosol] -> 5-Hydroxyhexanoic Acid [extracellular]
   Evidence: PMID 8371066 Closed in the default model.

3282. Transport of 7-Hydroxy-Octanoate, Extracellular
   7-Hydroxy-Octanoate [cytosol] -> 7-Hydroxy-Octanoate [extracellular]
   Evidence: PMID 8799296, 2094705 Closed in the default model.

3283. Transport of Ethylmalonic Acid
   Ethylmalonic Acid [cytosol] -> Ethylmalonic Acid [extracellular]
   Evidence: PMID 500826, 8283379, 22133302, 8725270 Closed in the default model.

3284. Transport of Hexanoyl-Glycine
   Hexanoyl-Glycine [cytosol] -> Hexanoyl-Glycine [extracellular]
   Evidence: PMID 500826, 8283379, 22133302, 8725270 Closed in the default model.

3285. Transport of Methyl-Succinate
   Methyl-Succinate [cytosol] -> Methyl-Succinate [extracellular]
   Evidence: PMID 8799296, 2094705 Closed in the default model.

3286. Transport of Suberyl-Glycine
   Suberyl-Glycine [cytosol] -> Suberyl-Glycine [extracellular]
   Evidence: PMID 2775902, 947635 Closed in the default model.

3287. Transport of 4-Hydroxy-Butyrate, Mitochondrial
   4-Hydroxy-Butyrate [mitochondria] -> 4-Hydroxy-Butyrate [cytosol]
   Evidence: PMID 9553943, 3126356

3288. Transport of 4-Hydroxy-Butyrate, Extracellular
   4-Hydroxy-Butyrate [cytosol] -> 4-Hydroxy-Butyrate [extracellular]
   Evidence: PMID 9553943, 3126356

3289. 1-Alkyl 2-Acylglycerol 3-Phosphocholine Transport, EC 3.6.3.44, 3.6.3.1
   1-alkyl-2-lysoglycerol-3-phosphocholine [cytosol] + ATP [cytosol] + H2O [cytosol] -> 1-alkyl-2-lysoglycerol-3-phosphocholine [extracellular] + ADP [cytosol] + H+ [cytosol] + Pi [cytosol]
   Genes: ABCB4 or ATP8B1 or ATP8B2 or ABCA1 or ATP10A
   Evidence: PMID 9070263, 11355874, 25947375 Closed in the default model.

3290. Transport of 1-Alkyl 2-Acteylglycerol 3-Phosphocholine, EC 3.6.3.44, 3.6.3.1
   2-acetyl-1-alkyl-sn-glycero-3-phosphocholine [cytosol] + ATP [cytosol] + H2O [cytosol] -> 2-acetyl-1-alkyl-sn-glycero-3-phosphocholine [extracellular] + ADP [cytosol] + H+ [cytosol] + Pi [cytosol]
   Genes: ABCB4 or ATP8B1 or ATP8B2 or ABCA1 or ATP10A
   Evidence: PMID 9070263, 11355874, 25947375 Closed in the default model.

3291. Transport of Sphingomyeline
   SM pool [cytosol] -> SM pool [extracellular] Closed in the default model.

3292. Extracellular Transport of Digalactosylceramidesulfate, Active Transport, EC 3.6.3.44
   ATP [cytosol] + digalactosylceramidesulfate [cytosol] + H2O [cytosol] -> ADP [cytosol] + digalactosylceramidesulfate [extracellular] + H+ [cytosol] + Pi [cytosol]
   Genes: ABCB1 or ABCC1 Closed in the default model.

3293. Extracellular Transport of Sphingomyeline, Active Transport, EC 3.6.3.44
   ATP [cytosol] + H2O [cytosol] + SM pool [cytosol] -> ADP [cytosol] + H+ [cytosol] + Pi [cytosol] + SM pool [extracellular]
   Genes: ABCB1 or ABCC1

3294. Transport of 2-Hydroxy-Glutarate, Extracellular
   2-Hydroxy-Glutarate [cytosol] -> 2-Hydroxy-Glutarate [extracellular]
   Evidence: PMID 16573641 Closed in the default model.

3295. Transport of Glutarate, Extracellular
   Glutarate [cytosol] -> Glutarate [extracellular] Closed in the default model.

3296. Transport of 7Z, 10Z-Hexadecadienoic Acid into Cytosol
   7Z,10Z-Hexadecadienoic Acid [mitochondria] + H+ [inner mitochondria] -> H+ [mitochondria] + 7Z,10Z-Hexadecadienoic Acid [cytosol]
   Genes: UCP1
   Evidence: PMID 20388489, 18628202, 11446442, 10428973 Closed in the default model.

3297. Transport of 7Z, 10Z-Hexadecadienoic Acid into Extracellular Space
   ATP [cytosol] + H2O [cytosol] + 7Z,10Z-Hexadecadienoic Acid [cytosol] -> ADP [cytosol] + H+ [cytosol] + Pi [cytosol] + 7Z,10Z-Hexadecadienoic Acid [extracellular]
   Evidence: PMID 24653705, 9831619, 5555776, 23104810 Closed in the default model.

3298. Transport of 7, 10, 13-Hexadecatrienoic Acid into Cytosol
   (Z,Z,Z)-7,10,13-Hexadecatrienoic Acid [mitochondria] + H+ [inner mitochondria] -> H+ [mitochondria] + (Z,Z,Z)-7,10,13-Hexadecatrienoic Acid [cytosol]
   Genes: UCP1
   Evidence: PMID 20388489, 18628202, 11446442, 10428973 Closed in the default model.

3299. Transport of 7, 10, 13-Hexadecatrienoic Acid into Extracellular Space
   ATP [cytosol] + H2O [cytosol] + (Z,Z,Z)-7,10,13-Hexadecatrienoic Acid [cytosol] -> ADP [cytosol] + H+ [cytosol] + Pi [cytosol] + (Z,Z,Z)-7,10,13-Hexadecatrienoic Acid [extracellular]
   Evidence: PMID 24653705, 9831619, 5555776, 23104810 Closed in the default model.

3300. Transport of Trans-Delta-2-Heptadecanoic Acid, Mitochondrial
   Trans-Delta-2-Heptadecanoic Acid [mitochondria] + H+ [inner mitochondria] -> H+ [mitochondria] + Trans-Delta-2-Heptadecanoic Acid [cytosol]
   Genes: UCP1
   Evidence: PMID 20388489, 18628202, 11446442, 10428973 Closed in the default model.

3301. Transport of Trans-Delta-2-Heptadecanoic Acid, Extracellular
   ATP [cytosol] + H2O [cytosol] + Trans-Delta-2-Heptadecanoic Acid [cytosol] -> ADP [cytosol] + H+ [cytosol] + Pi [cytosol] + Trans-Delta-2-Heptadecanoic Acid [extracellular]
   Evidence: PMID 24653705, 9831619, 5555776, 23104810 Closed in the default model.

3302. Transport of Trans, Cis, Cis-2, 11, 14-Eicosatrienoic Acid
   ATP [cytosol] + H2O [cytosol] + Trans,Cis,Cis-2,11,14-Eicosatrienoic Acid [cytosol] -> ADP [cytosol] + H+ [cytosol] + Pi [cytosol] + Trans,Cis,Cis-2,11,14-Eicosatrienoic Acid [extracellular] Closed in the default model.

3303. Transport of 5, 8, 11, 14, 17-Eicosapentenoic Acid, Mitochondrial
   5,8,11,14,17-Eicosapentenoic Acid [mitochondria] + H+ [inner mitochondria] -> H+ [mitochondria] + 5,8,11,14,17-Eicosapentenoic Acid [cytosol]
   Genes: UCP1
   Evidence: PMID 20388489, 18628202, 11446442, 10428973 Closed in the default model.

3304. Transport of 5, 8, 11, 14, 17-Eicosapentenoic Acid, Extracellular Space
   ATP [cytosol] + H2O [cytosol] + 5,8,11,14,17-Eicosapentenoic Acid [cytosol] -> ADP [cytosol] + H+ [cytosol] + Pi [cytosol] + 5,8,11,14,17-Eicosapentenoic Acid [extracellular]
   Evidence: PMID 24653705, 9831619, 5555776, 23104810 Closed in the default model.

3305. Transport of Androst-4-Ene-3, 17-Dione, Extracellular
   4-androstene-3,17-dione [cytosol] + ATP [cytosol] + H2O [cytosol] -> ADP [cytosol] + H+ [cytosol] + Pi [cytosol] + 4-androstene-3,17-dione [extracellular]
   Genes: ABCB1
   Evidence: PMID 15290871

3306. Transport of 5Alpha-Androstane-3Alpha, 17Beta-Diol, Extracellular
   5alpha-androstane-3alpha,17beta-diol [cytosol] + ATP [cytosol] + H2O [cytosol] -> ADP [cytosol] + H+ [cytosol] + Pi [cytosol] + 5alpha-androstane-3alpha,17beta-diol [extracellular]
   Genes: ABCB1
   Evidence: PMID 15290871

3307. Transport of 2-Hydroxyestradiol-17Beta, Extracellular
   2-hydroxyestradiol-17beta [cytosol] + ATP [cytosol] + H2O [cytosol] -> ADP [cytosol] + H+ [cytosol] + Pi [cytosol] + 2-hydroxyestradiol-17beta [extracellular]
   Genes: ABCB1
   Evidence: PMID 15290871 Closed in the default model.

3308. Transport of 2-Methoxyestrone, Extracellular
   2-methoxyestrone [cytosol] + ATP [cytosol] + H2O [cytosol] -> ADP [cytosol] + H+ [cytosol] + Pi [cytosol] + 2-methoxyestrone [extracellular]
   Genes: ABCB1
   Evidence: PMID 15290871 Closed in the default model.

3309. Transport of 2-Methoxyestradiol-17Beta, Extracellular
   2-methoxyestradiol-17beta [cytosol] + ATP [cytosol] + H2O [cytosol] -> ADP [cytosol] + H+ [cytosol] + Pi [cytosol] + 2-methoxyestradiol-17beta [extracellular]
   Genes: ABCB1
   Evidence: PMID 15290871

3310. Transport of 21-Hydroxyallopregnanolone, Extracellular
   21-hydroxyallopregnanolone [cytosol] + ATP [cytosol] + H2O [cytosol] -> ADP [cytosol] + H+ [cytosol] + Pi [cytosol] + 21-hydroxyallopregnanolone [extracellular]
   Genes: ABCB1
   Evidence: PMID 15290871

3311. Transport of 11-Deoxycortisol, Extracellular
   11-deoxycortisol [cytosol] + ATP [cytosol] + H2O [cytosol] -> ADP [cytosol] + H+ [cytosol] + Pi [cytosol] + 11-deoxycortisol [extracellular]
   Genes: ABCB1
   Evidence: PMID 15290871

3312. Transport of 11-Deoxycorticosterone, Extracellular
   11-deoxycorticosterone [cytosol] + ATP [cytosol] + H2O [cytosol] -> ADP [cytosol] + H+ [cytosol] + Pi [cytosol] + 11-deoxycorticosterone [extracellular]
   Genes: ABCB1
   Evidence: PMID 15290871

3313. Transport of Pregnenolone, Extracellular
   ATP [cytosol] + H2O [cytosol] + pregnenolone [cytosol] -> ADP [cytosol] + H+ [cytosol] + Pi [cytosol] + pregnenolone [extracellular]
   Genes: ABCB1
   Evidence: PMID 15290871

3314. Transport of Allopregnanolone, Extracellular
   allopregnanolone [cytosol] + ATP [cytosol] + H2O [cytosol] -> ADP [cytosol] + H+ [cytosol] + Pi [cytosol] + allopregnanolone [extracellular]
   Genes: ABCB1
   Evidence: PMID 15290871

3315. Transport of 17Alpha-Hydroxyprogesterone, Extracellular
   17alpha-hydroxyprogesterone [cytosol] + ATP [cytosol] + H2O [cytosol] -> ADP [cytosol] + H+ [cytosol] + Pi [cytosol] + 17alpha-hydroxyprogesterone [extracellular]
   Genes: ABCB1
   Evidence: PMID 15290871

3316. Transport of 17Alpha-Hydroxypregnenolone, Extracellular
   17alpha-hydroxypregnenolone [cytosol] + ATP [cytosol] + H2O [cytosol] -> ADP [cytosol] + H+ [cytosol] + Pi [cytosol] + 17alpha-hydroxypregnenolone [extracellular]
   Genes: ABCB1
   Evidence: PMID 15290871

3317. Transport of 5Alpha-Pregnane-3, 20-Dione, Extracellular
   5alpha-pregnane-3,20-dione [cytosol] + ATP [cytosol] + H2O [cytosol] -> ADP [cytosol] + H+ [cytosol] + Pi [cytosol] + 5alpha-pregnane-3,20-dione [extracellular]
   Genes: ABCB1
   Evidence: PMID 15290871

3318. Transport of Pregnenolone Sulfate, Extracellular
   ATP [cytosol] + H2O [cytosol] + pregnenolone sulfate [cytosol] -> ADP [cytosol] + H+ [cytosol] + Pi [cytosol] + pregnenolone sulfate [extracellular]
   Genes: ABCB1
   Evidence: PMID 15290871

3319. Transport of 17Alpha-Hydroxypregnenolone Sulfate, Extracellular
   17alpha-hydroxypregnenolone sulfate [cytosol] + ATP [cytosol] + H2O [cytosol] -> ADP [cytosol] + H+ [cytosol] + Pi [cytosol] + 17alpha-hydroxypregnenolone sulfate [extracellular]
   Genes: ABCB1
   Evidence: PMID 15290871

3320. Transport (ATP-Dependent) into Extracellular Space, EC 3.6.3.44
   4-hydroxy-2-nonenal [cytosol] + ATP [cytosol] + H2O [cytosol] -> ADP [cytosol] + H+ [cytosol] + Pi [cytosol] + 4-hydroxy-2-nonenal [extracellular]
   Genes: ABCC1
   Evidence: PMID 17121932

3321. Transport by Glut-5 Transporter into Extracellular Space
   D-glucarate [extracellular] -> D-glucarate [cytosol]
   Genes: SLC2A5
   Evidence: PMID 23084044 Closed in the default model.

3322. 2-Hydroxyphenylacetate Proton Symport, Cytosol, EC 3.6.3.44
   2-hydroxyphenylacetate [cytosol] + H+ [cytosol] <-> H+ [extracellular] + 2-hydroxyphenylacetate [extracellular]
   Genes: SLC16A1
   Evidence: PMID 15686408

3323. N (8)-Acetylspermidinium Transport, Cytosol
   N8-acetylspermidine [cytosol] <-> N8-acetylspermidine [extracellular]
   Genes: SLC22A1
   Evidence: PMID 23851697

3324. Facilitated Diffusion Through Uniport Oct1 into Extracellular Space, EC 3.6.3.44
   N-methylhistamine [cytosol] -> N-methylhistamine [extracellular]
   Genes: SLC22A3
   Evidence: PMID 12883891, 16648665 Closed in the default model.

3325. Facilitated Diffusion Through Uniport Oct2 into Extracellular Space
   N-methylsalsolinol [cytosol] -> N-methylsalsolinol [extracellular]
   Genes: SLC22A2
   Evidence: PMID 17460754 Closed in the default model.

3326. Facilitated Diffusion Through Uniport Oct2 into Extracellular Space, EC 3.6.3.44
   salsolinol [cytosol] <-> salsolinol [extracellular]
   Genes: SLC22A2
   Evidence: PMID 17460754

3327. Transport by Monocarboxylate Transporter-2 into Extracellular Space
   H+ [extracellular] + 2-oxobutyrate [extracellular] <-> 2-oxobutyrate [cytosol] + H+ [cytosol]
   Genes: SLC16A7
   Evidence: PMID 9786900, 17502341

3328. MAR05348
   2-oxobutyrate [cytosol] + H+ [cytosol] -> 2-oxobutyrate [mitochondria] + H+ [mitochondria]
   Genes: SLC16A8 or SLC16A6 or SLC16A7 or SLC16A3 or SLC16A1 or SLC16A4 or SLC16A5
   Evidence: PMID 12107270, 12739169, 12829793, 17245649, 18375207, 8476015, 8557697, 9786900 Closed in the default model.

3329. MAR05349
   2-oxobutyrate [mitochondria] + H+ [inner mitochondria] -> 2-oxobutyrate [cytosol] + H+ [mitochondria]
   Genes: SLC16A8 or SLC16A6 or SLC16A7 or SLC16A3 or SLC16A1 or SLC16A4 or SLC16A5
   Evidence: PMID 17603022, 6240978, 7876265 Closed in the default model.

3330. Transport by ABCg2 into Extracellular Space, EC 3.6.3.44
   ATP [cytosol] + H2O [cytosol] + protoporphyrin [cytosol] -> ADP [cytosol] + H+ [cytosol] + Pi [cytosol] + protoporphyrin [extracellular]
   Genes: ABCG2
   Evidence: PMID 20705604

3331. Tyraminium Proton Symport, Cytosol, EC 3.6.3.44
   H+ [cytosol] + tyramine [cytosol] <-> H+ [extracellular] + tyramine [extracellular]
   Genes: SLC29A4
   Evidence: PMID 16099839

3332. Tryptaminium Transport, Cytosol
   H+ [cytosol] + tryptamine [cytosol] -> H+ [extracellular] + tryptamine [extracellular]
   Genes: SLC29A4
   Evidence: PMID 16099839, 22396231 Closed in the default model.

3333. Transport by Pmat Transporter into Extracellular Space, EC 3.6.3.44
   H+ [cytosol] + N-methylsalsolinol [cytosol] -> H+ [extracellular] + N-methylsalsolinol [extracellular]
   Genes: SLC29A4
   Evidence: PMID 26376205 Closed in the default model.

3334. Transport in via Sodium Symport into Extracellular Space
   Na+ [extracellular] + selenomethionine [extracellular] -> Na+ [cytosol] + selenomethionine [cytosol]
   Genes: (CLTRN and SLC6A19) or (ACE2 and SLC6A19) or SLC38A1 or SLC38A2 or SLC22A5 or SLC6A14
   Evidence: PMID 2723818 Closed in the default model.

3335. Assumed Passive Diffusion into Extracellular Space
   selenomethionine [extracellular] <-> selenomethionine [cytosol]

3336. Transport (ATP-Dependent) into Extracellular Space
   5(S)-HEPE [cytosol] + ATP [cytosol] + H2O [cytosol] -> ADP [cytosol] + H+ [cytosol] + Pi [cytosol] + 5(S)-HEPE [extracellular]
   Genes: ABCC1 or ABCC4
   Evidence: PMID 18353444, 23945567

3337. Transport (ATP-Dependent) into Extracellular Space, EC 3.6.3.44
   5,15-DiHETE [cytosol] + ATP [cytosol] + H2O [cytosol] -> ADP [cytosol] + H+ [cytosol] + Pi [cytosol] + 5,15-DiHETE [extracellular]
   Genes: ABCC1 or ABCC4
   Evidence: PMID 18353444, 23945567

3338. Transport (ATP-Dependent) into Extracellular Space
   15-deoxy-prostaglandin J2 [cytosol] + ATP [cytosol] + H2O [cytosol] -> ADP [cytosol] + H+ [cytosol] + Pi [cytosol] + 15-deoxy-prostaglandin J2 [extracellular]
   Genes: ABCC1 or ABCC4
   Evidence: PMID 12835412, 18353444 Closed in the default model.

3339. Transport (ATP-Dependent) into Extracellular Space, EC 3.6.3.44
   11-dehydro-thromboxane B2 [cytosol] + ATP [cytosol] + H2O [cytosol] -> ADP [cytosol] + H+ [cytosol] + Pi [cytosol] + 11-dehydro-thromboxane B2 [extracellular]
   Genes: ABCC1 or ABCC4
   Evidence: PMID 12835412, 18353444

3340. Transport by Ent1/Ent2 into Extracellular Space
   quinonoid dihydrobiopterin [extracellular] <-> quinonoid dihydrobiopterin [cytosol]
   Genes: SLC29A1 or SLC29A2
   Evidence: PMID 20956085

3341. Export Mediated by ATP Binding Cassette (ABC) Transporters, EC 3.6.3.44
   ATP [cytosol] + H2O [cytosol] + sphingosine-1-phosphate [cytosol] -> ADP [cytosol] + H+ [cytosol] + Pi [cytosol] + sphingosine-1-phosphate [extracellular]
   Genes: ABCC1 or ABCA1 Closed in the default model.

3342. Tyraminium Transport, Cytosol, EC 3.6.3.44
   tyramine [cytosol] -> tyramine [extracellular]
   Genes: SLC22A2 or SLC22A3 or SLC22A1
   Evidence: PMID 16722235 Closed in the default model.

3343. Facilitated Diffusion Through Uniport Octs Transporters into Extracellular Space
   1,3-diaminopropane [cytosol] <-> 1,3-diaminopropane [extracellular]
   Genes: SLC22A2 or SLC22A3 or SLC22A1
   Evidence: PMID 23458604, 21128598

3344. (3, 4-Dihydroxyphenyl)Acetate (Dopac) Transport, Cytosol
   3,4-dihydroxyphenylacetate [cytosol] <-> 3,4-dihydroxyphenylacetate [extracellular]
   Genes: SLC22A8 or SLC22A6
   Evidence: PMID 14737013

3345. 3, 4-Dihydroxymandelate Transport, Cytosol
   3,4-dihydroxymandelate [cytosol] <-> 3,4-dihydroxymandelate [extracellular]
   Genes: SLC22A8 or SLC22A6
   Evidence: PMID 14737013

3346. 5-Methoxytryptophol Transport, Cytosol
   5-methoxytryptophol [cytosol] <-> 5-methoxytryptophol [extracellular]
   Genes: SLC22A8 or SLC22A6
   Evidence: PMID 14737013

3347. Transport of Isobutyrylglycine into Cytosol
   isobutyrylglycine [mitochondria] -> isobutyrylglycine [cytosol]
   Evidence: PMID 20836999 Closed in the default model.

3348. Transport of Isobutyrylglycine into Extracellular Space, EC 3.1.2.2
   isobutyrylglycine [cytosol] -> isobutyrylglycine [extracellular]
   Evidence: PMID 20836999 Closed in the default model.

3349. Transport of N-Acetyl-L-Cysteine into Cytosol
   N-acetyl-L-cysteine [mitochondria] <-> N-acetyl-L-cysteine [cytosol]

3350. Transport of N-Acetyl-L-Cysteine into Extracellular Space
   N-acetyl-L-cysteine [cytosol] <-> N-acetyl-L-cysteine [extracellular]

3351. Transport of Trans-4-Coumarate, Mitochondrial
   4-coumarate [mitochondria] -> 4-coumarate [cytosol] Closed in the default model.

3352. Transport of 4-Hydroxybenzoate, Extracellular Space
   4-hydroxybenzoate [cytosol] -> 4-hydroxybenzoate [extracellular]

3353. Transport of Succinic Semialdehyde, Mitochondrial
   succinate semialdehyde [mitochondria] -> succinate semialdehyde [cytosol] Closed in the default model.

3354. Transport of Succinic Semialdehyde, Extracellular Space, EC 3.1.2.2
   succinate semialdehyde [cytosol] -> succinate semialdehyde [extracellular] Closed in the default model.

3355. Transport of 15(R)-HEPE, Endoplasmatic Reticulum, Active Transport
   15(R)-HEPE [endoplasmic reticulum] + ATP [endoplasmic reticulum] + H2O [endoplasmic reticulum] -> 15(R)-HEPE [cytosol] + ADP [endoplasmic reticulum] + H+ [endoplasmic reticulum] + Pi [endoplasmic reticulum]
   Evidence: PMID 24653705, 9831619, 5555776, 23104810 Closed in the default model.

3356. Transport of 15(R)-HEPE, Extracellular Space, Active Transport, EC 3.1.2.2
   15(R)-HEPE [cytosol] + ATP [cytosol] + H2O [cytosol] -> ADP [cytosol] + H+ [cytosol] + Pi [cytosol] + 15(R)-HEPE [extracellular]
   Evidence: PMID 24653705, 9831619, 5555776, 23104810

3357. Transport of Succinic Semialdehyde, Mitochondrial
   ecgonine-methyl ester [endoplasmic reticulum] -> ecgonine-methyl ester [cytosol] Closed in the default model.

3358. Transport of Succinic Semialdehyde, Extracellular Space
   ecgonine-methyl ester [cytosol] <-> ecgonine-methyl ester [extracellular]

3359. Transport of 12 Hydroxy Arachidonic Acid, Endoplasmatic Reticulum, Active Transport
   12-hydroxy-arachidonate [endoplasmic reticulum] + ATP [endoplasmic reticulum] + H2O [endoplasmic reticulum] -> ADP [endoplasmic reticulum] + H+ [endoplasmic reticulum] + Pi [endoplasmic reticulum] + 12-hydroxy-arachidonate [cytosol]
   Evidence: PMID 9831619, 5555776, 23104810

3360. Transport of 12 Hydroxy Arachidonic Acid, Extracellular Space, Active Transport
   ATP [cytosol] + H2O [cytosol] + 12-hydroxy-arachidonate [cytosol] -> ADP [cytosol] + H+ [cytosol] + Pi [cytosol] + 12-hydroxy-arachidonate [extracellular]
   Evidence: PMID 9831619, 5555776, 23104810

3361. Transport of 18 Hydroxy Arachidonic Acid, Endoplasmatic Reticulum, Active Transport
   18-hydroxy-arachidonate [endoplasmic reticulum] + ATP [endoplasmic reticulum] + H2O [endoplasmic reticulum] -> ADP [endoplasmic reticulum] + H+ [endoplasmic reticulum] + Pi [endoplasmic reticulum] + 18-hydroxy-arachidonate [cytosol]
   Evidence: PMID 9831619, 5555776, 23104810

3362. Transport of 18 Hydroxy Arachidonic Acid, Extracellular Space, Active Transport
   ATP [cytosol] + H2O [cytosol] + 18-hydroxy-arachidonate [cytosol] -> ADP [cytosol] + H+ [cytosol] + Pi [cytosol] + 18-hydroxy-arachidonate [extracellular]
   Evidence: PMID 9831619, 5555776, 23104810

3363. Transport of Squalene, Endoplasmatic Reticulum, within Chylomicron
   squalene [endoplasmic reticulum] -> squalene [cytosol]
   Evidence: PMID 10998465 Closed in the default model.

3364. Transport of Squalene, Extracellular Space, within Chylomicron
   squalene [cytosol] -> squalene [extracellular]
   Evidence: PMID 10998465

3365. Transport of 5-Guanidino-2-Oxopentanoic Acid, Peroxisomal
   5-guanidino-2-oxopentanoate [peroxisome] <-> 5-guanidino-2-oxopentanoate [cytosol]

3366. Transport of 5-Guanidino-2-Oxopentanoic Acid, Extracellular
   5-guanidino-2-oxopentanoate [cytosol] <-> 5-guanidino-2-oxopentanoate [extracellular]